One subsystem of AGORA2 Salmonella enterica subsp enterica serovar Agona str 53 F 08, a genome-scale metabolic model of Salmonella enterica subsp enterica serovar Agona str 53 F 08, version 2.01: 29 reactions and 59 genes.

reaction | equation | compartment | EC | gene rule | PMID
alpha-D-mannosyl-3-phosphoglycerate phosphohydrolase | 2-(alpha-D-Mannosyl)-3-phosphoglycerate + H2O ⇌ H+ + 2(alpha-D-Mannosyl)-D-glycerate + phosphate | cytosol | - | WP_000127031.1 | -
D-Fructose 2-phosphate phosphatase | beta-D-Fructose 2-phosphate + H2O ⇌ D-Fructose + H+ + phosphate | cytosol | - | WP_000830109.1 | -
Hexokinase (D-Fructose:ATP) | ATP + D-Fructose → ADP + D-Fructose 6-phosphate + H+ | cytosol | 2.7.1.1, 2.7.1.4 | WP_001219283.1 or SA53_RS27375 | -
ADP:D-fructose-6-phosphate 1-phosphotransferase | ADP + D-Fructose 6-phosphate ⇌ AMP + D-Fructose 1,6-bisphosphate + H+ | cytosol | - | SA53_RS12725 or WP_001520529.1 or WP_000350272.1 or WP_000844730.1 or SA53_RS24510 | -
mannitol-1-phosphate 5-dehydrogenase | D-Mannitol 1-phosphate + NAD+ ⇌ D-Fructose 6-phosphate + H+ + NADH | cytosol | 1.1.1.17 | (SA53_RS13270 or WP_031602417.1) or (WP_031602417.1 or SA53_RS13270) | -
Mannose-6-Phosphate Isomerase | D-Mannose 6-phosphate ⇌ D-Fructose 6-phosphate | cytosol | 5.3.1.8 | SA53_RS21115 or WP_001170625.1 or SA53_RS11390 or SA53_RS21220 or SA53_RS22975 | -
sorbitol-6-phosphate dehydrogenase | NAD+ + D-Sorbitol 6-phosphate ⇌ D-Fructose 6-phosphate + H+ + NADH | cytosol | 1.1.1.140 | SA53_RS09270 or SA53_RS09270 | -
Ketohexokinase | ATP + D-Fructose → ADP + D-Fructose 1-phosphate + H+ | cytosol | 2.7.1.3 | SA53_RS22700 | -
D-Fructose 1-Phosphate D-Glyceraldehyde-3-Phosphate-Lyase | D-Fructose 1-phosphate ⇌ Dihydroxyacetone phosphate + D-Glyceraldehyde | cytosol | 4.1.2.13 | SA53_RS10425 | -
L-fuculose 1-phosphate aldolase | L-Fuculose 1-phosphate ⇌ Dihydroxyacetone phosphate + (S)-lactaldehyde | cytosol | 4.1.2.17 | SA53_RS09975 or SA53_RS23330 | -
Rhamnulose-1-phosphate aldolase | L-Rhamnulose 1-phosphate ⇌ Dihydroxyacetone phosphate + (S)-lactaldehyde | cytosol | 4.1.2.19 | WP_001179685.1 or SA53_RS22665 | -
Triokinase | ATP + D-Glyceraldehyde → ADP + Glyceraldehyde 3-phosphate + H+ | cytosol | 2.7.1.28 | WP_000706331.1 or SA53_RS14535 or WP_000706369.1 or SA53_RS09905 or SA53_RS08535 or WP_000706487.1 | -
xylose isomerase | D-glucose ⇌ D-Fructose | cytosol | 5.3.1.5 | (WP_001149561.1 or SA53_RS13405) or (WP_000790027.1 or SA53_RS22370) | -
ATP:erythritol 4-phosphotransferase | ATP + Erythritol ⇌ ADP + D-Erythritol 4-phosphate | cytosol | - | SA53_RS22905 or WP_000136808.1 | -
Fructose-2, 6-Bisphosphate 2-Phosphatase | beta-D-fructofuranose 2,6-bisphosphate(4-) + H2O → D-Fructose 6-phosphate + phosphate | cytosol | 3.1.3.46 | SA53_RS22810 or SA53_RS26210 or SA53_RS08385 | -
L-fucose isomerase | L-fucose ⇌ L-fuculose | cytosol | 5.3.1.25 | WP_000724126.1 or SA53_RS09985 | -
L-fuculokinase | ATP + L-fuculose → ADP + L-Fuculose 1-phosphate + H+ | cytosol | 2.7.1.51 | SA53_RS09990 or WP_000806795.1 | -
Fucokinase | ATP + L-fucose → ADP + L-Fucose 1-phosphate + H+ | cytosol | 2.7.1.52 | SA53_RS20585 or WP_000091249.1 | -
Mannose-1-Phosphate Guanylyltransferase (GDP) | GDP + H+ + D-Mannose 1-phosphate → GDP-alpha-D-mannose(2-) + phosphate | cytosol | 2.7.7.22 | (SA53_RS21220 or SA53_RS21115) or (SA53_RS21115 or SA53_RS21220) | -
GDP-D-Mannose Dehydratase | GDP-alpha-D-mannose(2-) → GDP-4-dehydro-6-deoxy-alpha-D-mannose(2-) + H2O | cytosol | 4.2.1.47 | SA53_RS21095 or WP_000048160.1 | -
GDP-L-Fucose Synthase | GDP-4-dehydro-6-deoxy-alpha-D-mannose(2-) + H+ + NADPH → GDP-L-fucose(2-) + NADP+ | cytosol | 1.1.1.271 | SA53_RS21100 | -
Alpha-galactosidase (EC 3.2.1.22) | H2O + mannotriose (beta-1,4) ⇌ D-Galactose + Melibiose | cytosol | 3.2.1.22 | SA53_RS15320 | -
mannitol:NAD+ 1-oxidoreductase | D-Mannitol + NAD+ ⇌ H+ + D-Mannose + NADH | cytosol | - | WP_000965537.1 | -
Hexokinase (D-Mannose:ATP) | ATP + D-Mannose → ADP + H+ + D-Mannose 6-phosphate | cytosol | 2.7.1.1, 2.7.1.7 | - | -
Phosphomannomutase | D-Mannose 1-phosphate ⇌ D-Mannose 6-phosphate | cytosol | 5.4.2.8 | WP_001103634.1 or SA53_RS21225 or SA53_RS21120 | -
L-rhamnose isomerase | L-Rhamnose ⇌ L-Rhamnulose | cytosol | 5.3.1.14 | (WP_000211462.1 or SA53_RS22660) or (WP_000211462.1 or SA53_RS22660) | -
rhamnulokinase | ATP + L-Rhamnulose → ADP + H+ + L-Rhamnulose 1-phosphate | cytosol | 2.7.1.5 | SA53_RS22655 or WP_000143953.1 | -
D-Sorbitol Dehydrogenase (D-Fructose Producing) | NAD+ + D-glucitol → D-Fructose + H+ + NADH | cytosol | 1.1.1.14, 1.1.1.15 | - | -
salicylaldehyde:NAD+ oxidoreductase | H2O + NAD+ + Salicylaldehyde ⇌ 2 H+ + NADH + Salicylic acid, o-Hydroxybenzoic acid | cytosol | - | SA53_RS13980 or WP_000799940.1 or WP_001289141.1 | -

Subsystem: Fructose and mannose metabolism